Glucosinolate biosynthesis in an organism or community that the file does not name
Subsystem of Generated from BioCyc Pathway/Genome Database (eriwitt/SBMLComp), a genome-scale metabolic model of an organism or community that the file does not name. It holds 5 reactions and 2 genes.
The model file names no subsystems; reactions are grouped by the subsystem or pathway that their identifiers have in BiGG, VMH, KEGG or MetaCyc, so a group may be only a fragment of its pathway.

- 3-[(7'-methylthio)heptyl]malate + NAD+ -> 10-(methylthio)-2-oxodecanoate + CO2 + NADH in the CCO-CYTOSOL. 3-(7'-methylthio)heptylmalate oxidoreductase (decarboxylating) (EC 1.1.1.85), encoded by (SFUM_RS15495) or (SFUM_RS15705).
- 3-[(6'-methylthio)hexyl]malate + NAD+ -> 9-(methylthio)-2-oxononanoate + CO2 + NADH in the CCO-CYTOSOL. 3-(6'-methylthio)hexylmalate oxidoreductase (decarboxylating) (EC 1.1.1.85), encoded by (SFUM_RS15495) or (SFUM_RS15705).
- 3-[(5'-methylthio)pentyl]malate + NAD+ -> 8-(methylthio)-2-oxooctanoate + CO2 + NADH in the CCO-CYTOSOL. 3-(5'-methylthio)pentylmalate oxidoreductase (decarboxylating) (EC 1.1.1.85), encoded by (SFUM_RS15495) or (SFUM_RS15705).
- 3-[(4'-methylthio)butyl]malate + NAD+ -> 7-(methylthio)-2-oxoheptanoate + CO2 + NADH in the CCO-CYTOSOL. 3-(4'-methylthio)butylmalate oxidoreductase (decarboxylating) (EC 1.1.1.85), encoded by (SFUM_RS15495) or (SFUM_RS15705).
- 3-[(3'-methylthio)propyl]malate + NAD+ -> 6-(methylthio)-2-oxohexanoate + CO2 + NADH in the CCO-CYTOSOL. 3-(3'-methylthio)propylmalate oxidoreductase (decarboxylating) (EC 1.1.1.85), encoded by (SFUM_RS15495) or (SFUM_RS15705).